Rhodosporidium toruloides-GEM_v1.3.0 (ranaabarghout/kinGEMs): Transport (part 7 of 8)
Organism: Rhodotorula toruloides NP11
1567 reactions and 129 genes.
The model file names no subsystems; reactions are grouped by the subsystem or pathway that their identifiers have in BiGG, VMH, KEGG or MetaCyc, so a group may be only a fragment of its pathway.

1248. Zinc transporter YKE4 (r_4195)
   Zn(2+) [mitochondrion] -> Zn(2+) [vacuole]
   Genes: RHTO_01536 or RHTO_06491
   Note: Included by getModelFromHomology

1249. r_4195_reverse
   Zn(2+) [vacuole] -> Zn(2+) [mitochondrion]
   Genes: RHTO_01536 or RHTO_06491

1250. Broad-range acid phosphatase DET1 (EC 3.1.3.-) (Decreased ergosterol transport protein 1) (r_4225)
   ATP [cytoplasm] + H2O [cytoplasm] + sterols [extracellular] -> ADP [cytoplasm] + H+ [cytoplasm] + phosphate [cytoplasm] + sterols [cytoplasm]
   Genes: RHTO_00266 or RHTO_01377 or RHTO_04120
   Note: Included by getModelFromHomology

1251. r_4225_reverse
   ADP [cytoplasm] + H+ [cytoplasm] + phosphate [cytoplasm] + sterols [cytoplasm] -> ATP [cytoplasm] + H2O [cytoplasm] + sterols [extracellular]
   Genes: RHTO_00266 or RHTO_01377 or RHTO_04120

1252. Anion/proton exchange transporter GEF1 (CLC protein GEF1) (ClC-A) (ClC-Y1) (Voltage-gated chloride channel) [Cleaved into: GEF1 N-terminal; GEF1 C-terminal] (r_4263)
   chloride [Golgi] -> chloride [cytoplasm]
   Genes: RHTO_05428
   Note: Included by getModelFromHomology

1253. r_4263_reverse
   chloride [cytoplasm] -> chloride [Golgi]
   Genes: RHTO_05428

1254. Magnesium transporter MRS2, mitochondrial (RNA-splicing protein MRS2) (r_4327)
   Mg(2+) [cytoplasm] -> Mg(2+) [mitochondrion]
   Genes: RHTO_01650 or RHTO_02485
   Note: Included by getModelFromHomology

1255. r_4327_reverse
   Mg(2+) [mitochondrion] -> Mg(2+) [cytoplasm]
   Genes: RHTO_01650 or RHTO_02485

1256. Iron-sulfur clusters transporter ATM1, mitochondrial (r_4337)
   ATP [mitochondrion] + H2O [mitochondrion] + porphyrin [mitochondrion] -> ADP [mitochondrion] + H+ [mitochondrion] + phosphate [mitochondrion] + porphyrin [cytoplasm]
   Genes: RHTO_02395
   Note: Included by getModelFromHomology

1257. r_4337_reverse
   ADP [mitochondrion] + H+ [mitochondrion] + phosphate [mitochondrion] + porphyrin [cytoplasm] -> ATP [mitochondrion] + H2O [mitochondrion] + porphyrin [mitochondrion]
   Genes: RHTO_02395

1258. 1-monoglyceride (16:0) transport, ER membrane-lipid particle (t_0570)
   1-monoglyceride (16:0) [endoplasmic reticulum membrane] -> 1-monoglyceride (16:0) [lipid particle]

1259. t_0570_reverse
   1-monoglyceride (16:0) [lipid particle] -> 1-monoglyceride (16:0) [endoplasmic reticulum membrane]

1260. 1-monoglyceride (16:0) transport, ER membrane-vacuolar membrane (t_0572)
   1-monoglyceride (16:0) [endoplasmic reticulum membrane] -> 1-monoglyceride (16:0) [vacuolar membrane]

1261. t_0572_reverse
   1-monoglyceride (16:0) [vacuolar membrane] -> 1-monoglyceride (16:0) [endoplasmic reticulum membrane]

1262. 1-monoglyceride (16:0) [endoplasmic reticulum membrane] SLIME rxn (t_0857)
   1-monoglyceride (16:0) [endoplasmic reticulum membrane] -> 0.3305 1-monoglyceride backbone [lipid particle] + 0.25642 C16:0 chain [cytoplasm]

1263. 1-monoglyceride (18:0) transport, ER membrane-lipid particle (t_0571)
   1-monoglyceride (18:0) [endoplasmic reticulum membrane] -> 1-monoglyceride (18:0) [lipid particle]

1264. t_0571_reverse
   1-monoglyceride (18:0) [lipid particle] -> 1-monoglyceride (18:0) [endoplasmic reticulum membrane]

1265. 1-monoglyceride (18:0) transport, ER membrane-vacuolar membrane (t_0573)
   1-monoglyceride (18:0) [endoplasmic reticulum membrane] -> 1-monoglyceride (18:0) [vacuolar membrane]

1266. t_0573_reverse
   1-monoglyceride (18:0) [vacuolar membrane] -> 1-monoglyceride (18:0) [endoplasmic reticulum membrane]

1267. 1-monoglyceride (18:0) [endoplasmic reticulum membrane] SLIME rxn (t_0858)
   1-monoglyceride (18:0) [endoplasmic reticulum membrane] -> 0.35856 1-monoglyceride backbone [lipid particle] + 0.28448 C18:0 chain [cytoplasm]

1268. 1-phosphatidyl-1D-myo-inositol (1-16:0, 2-18:2) transport, ER membrane-cytoplasm (t_0575)
   1-phosphatidyl-1D-myo-inositol (1-16:0, 2-18:2) [endoplasmic reticulum membrane] -> 1-phosphatidyl-1D-myo-inositol (1-16:0, 2-18:2) [cytoplasm]

1269. t_0575_reverse
   1-phosphatidyl-1D-myo-inositol (1-16:0, 2-18:2) [cytoplasm] -> 1-phosphatidyl-1D-myo-inositol (1-16:0, 2-18:2) [endoplasmic reticulum membrane]

1270. 1-phosphatidyl-1D-myo-inositol (1-16:0, 2-18:2) transport, ER membrane-cell envelope (t_0581)
   1-phosphatidyl-1D-myo-inositol (1-16:0, 2-18:2) [endoplasmic reticulum membrane] -> 1-phosphatidyl-1D-myo-inositol (1-16:0, 2-18:2) [cell envelope]

1271. t_0581_reverse
   1-phosphatidyl-1D-myo-inositol (1-16:0, 2-18:2) [cell envelope] -> 1-phosphatidyl-1D-myo-inositol (1-16:0, 2-18:2) [endoplasmic reticulum membrane]

1272. 1-phosphatidyl-1D-myo-inositol (1-16:0, 2-18:2) transport, ER membrane-Golgi membrane (t_0587)
   1-phosphatidyl-1D-myo-inositol (1-16:0, 2-18:2) [endoplasmic reticulum membrane] -> 1-phosphatidyl-1D-myo-inositol (1-16:0, 2-18:2) [Golgi membrane]

1273. t_0587_reverse
   1-phosphatidyl-1D-myo-inositol (1-16:0, 2-18:2) [Golgi membrane] -> 1-phosphatidyl-1D-myo-inositol (1-16:0, 2-18:2) [endoplasmic reticulum membrane]

1274. 1-phosphatidyl-1D-myo-inositol (1-16:0, 2-18:2) transport, ER membrane-nucleus (t_0593)
   1-phosphatidyl-1D-myo-inositol (1-16:0, 2-18:2) [endoplasmic reticulum membrane] -> 1-phosphatidyl-1D-myo-inositol (1-16:0, 2-18:2) [nucleus]

1275. t_0593_reverse
   1-phosphatidyl-1D-myo-inositol (1-16:0, 2-18:2) [nucleus] -> 1-phosphatidyl-1D-myo-inositol (1-16:0, 2-18:2) [endoplasmic reticulum membrane]

1276. 1-phosphatidyl-1D-myo-inositol (1-16:0, 2-18:2) transport, ER membrane-vacuolar membrane (t_0599)
   1-phosphatidyl-1D-myo-inositol (1-16:0, 2-18:2) [endoplasmic reticulum membrane] -> 1-phosphatidyl-1D-myo-inositol (1-16:0, 2-18:2) [vacuolar membrane]

1277. t_0599_reverse
   1-phosphatidyl-1D-myo-inositol (1-16:0, 2-18:2) [vacuolar membrane] -> 1-phosphatidyl-1D-myo-inositol (1-16:0, 2-18:2) [endoplasmic reticulum membrane]

1278. 1-phosphatidyl-1D-myo-inositol (1-16:0, 2-18:2) [endoplasmic reticulum membrane] SLIME rxn (t_0817)
   1-phosphatidyl-1D-myo-inositol (1-16:0, 2-18:2) [endoplasmic reticulum membrane] -> 0.28044 C18:2 chain [cytoplasm] + 0.83504 1-phosphatidyl-1D-myo-inositol backbone [cytoplasm] + 0.25642 C16:0 chain [cytoplasm]

1279. 1-phosphatidyl-1D-myo-inositol (1-16:0, 2-18:3) transport, ER membrane-cytoplasm (t_0576)
   1-phosphatidyl-1D-myo-inositol (1-16:0, 2-18:3) [endoplasmic reticulum membrane] -> 1-phosphatidyl-1D-myo-inositol (1-16:0, 2-18:3) [cytoplasm]

1280. t_0576_reverse
   1-phosphatidyl-1D-myo-inositol (1-16:0, 2-18:3) [cytoplasm] -> 1-phosphatidyl-1D-myo-inositol (1-16:0, 2-18:3) [endoplasmic reticulum membrane]

1281. 1-phosphatidyl-1D-myo-inositol (1-16:0, 2-18:3) transport, ER membrane-cell envelope (t_0582)
   1-phosphatidyl-1D-myo-inositol (1-16:0, 2-18:3) [endoplasmic reticulum membrane] -> 1-phosphatidyl-1D-myo-inositol (1-16:0, 2-18:3) [cell envelope]

1282. t_0582_reverse
   1-phosphatidyl-1D-myo-inositol (1-16:0, 2-18:3) [cell envelope] -> 1-phosphatidyl-1D-myo-inositol (1-16:0, 2-18:3) [endoplasmic reticulum membrane]

1283. 1-phosphatidyl-1D-myo-inositol (1-16:0, 2-18:3) transport, ER membrane-Golgi membrane (t_0588)
   1-phosphatidyl-1D-myo-inositol (1-16:0, 2-18:3) [endoplasmic reticulum membrane] -> 1-phosphatidyl-1D-myo-inositol (1-16:0, 2-18:3) [Golgi membrane]

1284. t_0588_reverse
   1-phosphatidyl-1D-myo-inositol (1-16:0, 2-18:3) [Golgi membrane] -> 1-phosphatidyl-1D-myo-inositol (1-16:0, 2-18:3) [endoplasmic reticulum membrane]

1285. 1-phosphatidyl-1D-myo-inositol (1-16:0, 2-18:3) transport, ER membrane-nucleus (t_0594)
   1-phosphatidyl-1D-myo-inositol (1-16:0, 2-18:3) [endoplasmic reticulum membrane] -> 1-phosphatidyl-1D-myo-inositol (1-16:0, 2-18:3) [nucleus]

1286. t_0594_reverse
   1-phosphatidyl-1D-myo-inositol (1-16:0, 2-18:3) [nucleus] -> 1-phosphatidyl-1D-myo-inositol (1-16:0, 2-18:3) [endoplasmic reticulum membrane]

1287. 1-phosphatidyl-1D-myo-inositol (1-16:0, 2-18:3) transport, ER membrane-vacuolar membrane (t_0600)
   1-phosphatidyl-1D-myo-inositol (1-16:0, 2-18:3) [endoplasmic reticulum membrane] -> 1-phosphatidyl-1D-myo-inositol (1-16:0, 2-18:3) [vacuolar membrane]

1288. t_0600_reverse
   1-phosphatidyl-1D-myo-inositol (1-16:0, 2-18:3) [vacuolar membrane] -> 1-phosphatidyl-1D-myo-inositol (1-16:0, 2-18:3) [endoplasmic reticulum membrane]

1289. 1-phosphatidyl-1D-myo-inositol (1-16:0, 2-18:3) [endoplasmic reticulum membrane] SLIME rxn (t_0818)
   1-phosphatidyl-1D-myo-inositol (1-16:0, 2-18:3) [endoplasmic reticulum membrane] -> 0.27843 C18:3 chain [cytoplasm] + 0.83303 1-phosphatidyl-1D-myo-inositol backbone [cytoplasm] + 0.25642 C16:0 chain [cytoplasm]

1290. 1-phosphatidyl-1D-myo-inositol (1-18:0, 2-18:2) transport, ER membrane-cytoplasm (t_0578)
   1-phosphatidyl-1D-myo-inositol (1-18:0, 2-18:2) [endoplasmic reticulum membrane] -> 1-phosphatidyl-1D-myo-inositol (1-18:0, 2-18:2) [cytoplasm]

1291. t_0578_reverse
   1-phosphatidyl-1D-myo-inositol (1-18:0, 2-18:2) [cytoplasm] -> 1-phosphatidyl-1D-myo-inositol (1-18:0, 2-18:2) [endoplasmic reticulum membrane]

1292. 1-phosphatidyl-1D-myo-inositol (1-18:0, 2-18:2) transport, ER membrane-cell envelope (t_0584)
   1-phosphatidyl-1D-myo-inositol (1-18:0, 2-18:2) [endoplasmic reticulum membrane] -> 1-phosphatidyl-1D-myo-inositol (1-18:0, 2-18:2) [cell envelope]

1293. t_0584_reverse
   1-phosphatidyl-1D-myo-inositol (1-18:0, 2-18:2) [cell envelope] -> 1-phosphatidyl-1D-myo-inositol (1-18:0, 2-18:2) [endoplasmic reticulum membrane]

1294. 1-phosphatidyl-1D-myo-inositol (1-18:0, 2-18:2) transport, ER membrane-Golgi membrane (t_0590)
   1-phosphatidyl-1D-myo-inositol (1-18:0, 2-18:2) [endoplasmic reticulum membrane] -> 1-phosphatidyl-1D-myo-inositol (1-18:0, 2-18:2) [Golgi membrane]

1295. t_0590_reverse
   1-phosphatidyl-1D-myo-inositol (1-18:0, 2-18:2) [Golgi membrane] -> 1-phosphatidyl-1D-myo-inositol (1-18:0, 2-18:2) [endoplasmic reticulum membrane]

1296. 1-phosphatidyl-1D-myo-inositol (1-18:0, 2-18:2) transport, ER membrane-nucleus (t_0596)
   1-phosphatidyl-1D-myo-inositol (1-18:0, 2-18:2) [endoplasmic reticulum membrane] -> 1-phosphatidyl-1D-myo-inositol (1-18:0, 2-18:2) [nucleus]

1297. t_0596_reverse
   1-phosphatidyl-1D-myo-inositol (1-18:0, 2-18:2) [nucleus] -> 1-phosphatidyl-1D-myo-inositol (1-18:0, 2-18:2) [endoplasmic reticulum membrane]

1298. 1-phosphatidyl-1D-myo-inositol (1-18:0, 2-18:2) transport, ER membrane-vacuolar membrane (t_0602)
   1-phosphatidyl-1D-myo-inositol (1-18:0, 2-18:2) [endoplasmic reticulum membrane] -> 1-phosphatidyl-1D-myo-inositol (1-18:0, 2-18:2) [vacuolar membrane]

1299. t_0602_reverse
   1-phosphatidyl-1D-myo-inositol (1-18:0, 2-18:2) [vacuolar membrane] -> 1-phosphatidyl-1D-myo-inositol (1-18:0, 2-18:2) [endoplasmic reticulum membrane]

1300. 1-phosphatidyl-1D-myo-inositol (1-18:0, 2-18:2) [endoplasmic reticulum membrane] SLIME rxn (t_0820)
   1-phosphatidyl-1D-myo-inositol (1-18:0, 2-18:2) [endoplasmic reticulum membrane] -> 0.28044 C18:2 chain [cytoplasm] + 0.8631 1-phosphatidyl-1D-myo-inositol backbone [cytoplasm] + 0.28448 C18:0 chain [cytoplasm]

1301. 1-phosphatidyl-1D-myo-inositol (1-18:0, 2-18:3) transport, ER membrane-cytoplasm (t_0579)
   1-phosphatidyl-1D-myo-inositol (1-18:0, 2-18:3) [endoplasmic reticulum membrane] -> 1-phosphatidyl-1D-myo-inositol (1-18:0, 2-18:3) [cytoplasm]

1302. t_0579_reverse
   1-phosphatidyl-1D-myo-inositol (1-18:0, 2-18:3) [cytoplasm] -> 1-phosphatidyl-1D-myo-inositol (1-18:0, 2-18:3) [endoplasmic reticulum membrane]

1303. 1-phosphatidyl-1D-myo-inositol (1-18:0, 2-18:3) transport, ER membrane-cell envelope (t_0585)
   1-phosphatidyl-1D-myo-inositol (1-18:0, 2-18:3) [endoplasmic reticulum membrane] -> 1-phosphatidyl-1D-myo-inositol (1-18:0, 2-18:3) [cell envelope]

1304. t_0585_reverse
   1-phosphatidyl-1D-myo-inositol (1-18:0, 2-18:3) [cell envelope] -> 1-phosphatidyl-1D-myo-inositol (1-18:0, 2-18:3) [endoplasmic reticulum membrane]

1305. 1-phosphatidyl-1D-myo-inositol (1-18:0, 2-18:3) transport, ER membrane-Golgi membrane (t_0591)
   1-phosphatidyl-1D-myo-inositol (1-18:0, 2-18:3) [endoplasmic reticulum membrane] -> 1-phosphatidyl-1D-myo-inositol (1-18:0, 2-18:3) [Golgi membrane]

1306. t_0591_reverse
   1-phosphatidyl-1D-myo-inositol (1-18:0, 2-18:3) [Golgi membrane] -> 1-phosphatidyl-1D-myo-inositol (1-18:0, 2-18:3) [endoplasmic reticulum membrane]

1307. 1-phosphatidyl-1D-myo-inositol (1-18:0, 2-18:3) transport, ER membrane-nucleus (t_0597)
   1-phosphatidyl-1D-myo-inositol (1-18:0, 2-18:3) [endoplasmic reticulum membrane] -> 1-phosphatidyl-1D-myo-inositol (1-18:0, 2-18:3) [nucleus]

1308. t_0597_reverse
   1-phosphatidyl-1D-myo-inositol (1-18:0, 2-18:3) [nucleus] -> 1-phosphatidyl-1D-myo-inositol (1-18:0, 2-18:3) [endoplasmic reticulum membrane]

1309. 1-phosphatidyl-1D-myo-inositol (1-18:0, 2-18:3) transport, ER membrane-vacuolar membrane (t_0603)
   1-phosphatidyl-1D-myo-inositol (1-18:0, 2-18:3) [endoplasmic reticulum membrane] -> 1-phosphatidyl-1D-myo-inositol (1-18:0, 2-18:3) [vacuolar membrane]

1310. t_0603_reverse
   1-phosphatidyl-1D-myo-inositol (1-18:0, 2-18:3) [vacuolar membrane] -> 1-phosphatidyl-1D-myo-inositol (1-18:0, 2-18:3) [endoplasmic reticulum membrane]

1311. 1-phosphatidyl-1D-myo-inositol (1-18:0, 2-18:3) [endoplasmic reticulum membrane] SLIME rxn (t_0821)
   1-phosphatidyl-1D-myo-inositol (1-18:0, 2-18:3) [endoplasmic reticulum membrane] -> 0.27843 C18:3 chain [cytoplasm] + 0.86109 1-phosphatidyl-1D-myo-inositol backbone [cytoplasm] + 0.28448 C18:0 chain [cytoplasm]

1312. 1-phosphatidyl-1D-myo-inositol 3,5-bisphosphate (1-16:0, 2-18:2) transport, vacuolar membrane-cytoplasm (t_0605)
   1-phosphatidyl-1D-myo-inositol 3,5-bisphosphate (1-16:0, 2-18:2) [vacuolar membrane] -> 1-phosphatidyl-1D-myo-inositol 3,5-bisphosphate (1-16:0, 2-18:2) [cytoplasm]

1313. t_0605_reverse
   1-phosphatidyl-1D-myo-inositol 3,5-bisphosphate (1-16:0, 2-18:2) [cytoplasm] -> 1-phosphatidyl-1D-myo-inositol 3,5-bisphosphate (1-16:0, 2-18:2) [vacuolar membrane]

1314. 1-phosphatidyl-1D-myo-inositol 3,5-bisphosphate (1-16:0, 2-18:2) transport, vacuolar membrane-cell envelope (t_0611)
   1-phosphatidyl-1D-myo-inositol 3,5-bisphosphate (1-16:0, 2-18:2) [vacuolar membrane] -> 1-phosphatidyl-1D-myo-inositol 3,5-bisphosphate (1-16:0, 2-18:2) [cell envelope]

1315. t_0611_reverse
   1-phosphatidyl-1D-myo-inositol 3,5-bisphosphate (1-16:0, 2-18:2) [cell envelope] -> 1-phosphatidyl-1D-myo-inositol 3,5-bisphosphate (1-16:0, 2-18:2) [vacuolar membrane]

1316. 1-phosphatidyl-1D-myo-inositol 3,5-bisphosphate (1-16:0, 2-18:3) transport, vacuolar membrane-cytoplasm (t_0606)
   1-phosphatidyl-1D-myo-inositol 3,5-bisphosphate (1-16:0, 2-18:3) [vacuolar membrane] -> 1-phosphatidyl-1D-myo-inositol 3,5-bisphosphate (1-16:0, 2-18:3) [cytoplasm]

1317. t_0606_reverse
   1-phosphatidyl-1D-myo-inositol 3,5-bisphosphate (1-16:0, 2-18:3) [cytoplasm] -> 1-phosphatidyl-1D-myo-inositol 3,5-bisphosphate (1-16:0, 2-18:3) [vacuolar membrane]

1318. 1-phosphatidyl-1D-myo-inositol 3,5-bisphosphate (1-16:0, 2-18:3) transport, vacuolar membrane-cell envelope (t_0612)
   1-phosphatidyl-1D-myo-inositol 3,5-bisphosphate (1-16:0, 2-18:3) [vacuolar membrane] -> 1-phosphatidyl-1D-myo-inositol 3,5-bisphosphate (1-16:0, 2-18:3) [cell envelope]

1319. t_0612_reverse
   1-phosphatidyl-1D-myo-inositol 3,5-bisphosphate (1-16:0, 2-18:3) [cell envelope] -> 1-phosphatidyl-1D-myo-inositol 3,5-bisphosphate (1-16:0, 2-18:3) [vacuolar membrane]

1320. 1-phosphatidyl-1D-myo-inositol 3,5-bisphosphate (1-18:0, 2-18:2) transport, vacuolar membrane-cytoplasm (t_0608)
   1-phosphatidyl-1D-myo-inositol 3,5-bisphosphate (1-18:0, 2-18:2) [vacuolar membrane] -> 1-phosphatidyl-1D-myo-inositol 3,5-bisphosphate (1-18:0, 2-18:2) [cytoplasm]

1321. t_0608_reverse
   1-phosphatidyl-1D-myo-inositol 3,5-bisphosphate (1-18:0, 2-18:2) [cytoplasm] -> 1-phosphatidyl-1D-myo-inositol 3,5-bisphosphate (1-18:0, 2-18:2) [vacuolar membrane]

1322. 1-phosphatidyl-1D-myo-inositol 3,5-bisphosphate (1-18:0, 2-18:2) transport, vacuolar membrane-cell envelope (t_0614)
   1-phosphatidyl-1D-myo-inositol 3,5-bisphosphate (1-18:0, 2-18:2) [vacuolar membrane] -> 1-phosphatidyl-1D-myo-inositol 3,5-bisphosphate (1-18:0, 2-18:2) [cell envelope]

1323. t_0614_reverse
   1-phosphatidyl-1D-myo-inositol 3,5-bisphosphate (1-18:0, 2-18:2) [cell envelope] -> 1-phosphatidyl-1D-myo-inositol 3,5-bisphosphate (1-18:0, 2-18:2) [vacuolar membrane]

1324. 1-phosphatidyl-1D-myo-inositol 3,5-bisphosphate (1-18:0, 2-18:3) transport, vacuolar membrane-cytoplasm (t_0609)
   1-phosphatidyl-1D-myo-inositol 3,5-bisphosphate (1-18:0, 2-18:3) [vacuolar membrane] -> 1-phosphatidyl-1D-myo-inositol 3,5-bisphosphate (1-18:0, 2-18:3) [cytoplasm]

1325. t_0609_reverse
   1-phosphatidyl-1D-myo-inositol 3,5-bisphosphate (1-18:0, 2-18:3) [cytoplasm] -> 1-phosphatidyl-1D-myo-inositol 3,5-bisphosphate (1-18:0, 2-18:3) [vacuolar membrane]

1326. 1-phosphatidyl-1D-myo-inositol 3,5-bisphosphate (1-18:0, 2-18:3) transport, vacuolar membrane-cell envelope (t_0615)
   1-phosphatidyl-1D-myo-inositol 3,5-bisphosphate (1-18:0, 2-18:3) [vacuolar membrane] -> 1-phosphatidyl-1D-myo-inositol 3,5-bisphosphate (1-18:0, 2-18:3) [cell envelope]

1327. t_0615_reverse
   1-phosphatidyl-1D-myo-inositol 3,5-bisphosphate (1-18:0, 2-18:3) [cell envelope] -> 1-phosphatidyl-1D-myo-inositol 3,5-bisphosphate (1-18:0, 2-18:3) [vacuolar membrane]

1328. 1-phosphatidyl-1D-myo-inositol 3-phosphate (1-16:0, 2-18:2) transport, vacuolar membrane-endoplasmic reticulum membrane (t_0617)
   1-phosphatidyl-1D-myo-inositol 3-phosphate (1-16:0, 2-18:2) [vacuolar membrane] -> 1-phosphatidyl-1D-myo-inositol 3-phosphate (1-16:0, 2-18:2) [endoplasmic reticulum membrane]

1329. t_0617_reverse
   1-phosphatidyl-1D-myo-inositol 3-phosphate (1-16:0, 2-18:2) [endoplasmic reticulum membrane] -> 1-phosphatidyl-1D-myo-inositol 3-phosphate (1-16:0, 2-18:2) [vacuolar membrane]

1330. 1-phosphatidyl-1D-myo-inositol 3-phosphate (1-16:0, 2-18:2) transport, vacuolar membrane-Golgi membrane (t_0623)
   1-phosphatidyl-1D-myo-inositol 3-phosphate (1-16:0, 2-18:2) [vacuolar membrane] -> 1-phosphatidyl-1D-myo-inositol 3-phosphate (1-16:0, 2-18:2) [Golgi membrane]

1331. t_0623_reverse
   1-phosphatidyl-1D-myo-inositol 3-phosphate (1-16:0, 2-18:2) [Golgi membrane] -> 1-phosphatidyl-1D-myo-inositol 3-phosphate (1-16:0, 2-18:2) [vacuolar membrane]

1332. 1-phosphatidyl-1D-myo-inositol 3-phosphate (1-16:0, 2-18:3) transport, vacuolar membrane-endoplasmic reticulum membrane (t_0618)
   1-phosphatidyl-1D-myo-inositol 3-phosphate (1-16:0, 2-18:3) [vacuolar membrane] -> 1-phosphatidyl-1D-myo-inositol 3-phosphate (1-16:0, 2-18:3) [endoplasmic reticulum membrane]

1333. t_0618_reverse
   1-phosphatidyl-1D-myo-inositol 3-phosphate (1-16:0, 2-18:3) [endoplasmic reticulum membrane] -> 1-phosphatidyl-1D-myo-inositol 3-phosphate (1-16:0, 2-18:3) [vacuolar membrane]

1334. 1-phosphatidyl-1D-myo-inositol 3-phosphate (1-16:0, 2-18:3) transport, vacuolar membrane-Golgi membrane (t_0624)
   1-phosphatidyl-1D-myo-inositol 3-phosphate (1-16:0, 2-18:3) [vacuolar membrane] -> 1-phosphatidyl-1D-myo-inositol 3-phosphate (1-16:0, 2-18:3) [Golgi membrane]

1335. t_0624_reverse
   1-phosphatidyl-1D-myo-inositol 3-phosphate (1-16:0, 2-18:3) [Golgi membrane] -> 1-phosphatidyl-1D-myo-inositol 3-phosphate (1-16:0, 2-18:3) [vacuolar membrane]

1336. 1-phosphatidyl-1D-myo-inositol 3-phosphate (1-18:0, 2-18:2) transport, vacuolar membrane-endoplasmic reticulum membrane (t_0620)
   1-phosphatidyl-1D-myo-inositol 3-phosphate (1-18:0, 2-18:2) [vacuolar membrane] -> 1-phosphatidyl-1D-myo-inositol 3-phosphate (1-18:0, 2-18:2) [endoplasmic reticulum membrane]

1337. t_0620_reverse
   1-phosphatidyl-1D-myo-inositol 3-phosphate (1-18:0, 2-18:2) [endoplasmic reticulum membrane] -> 1-phosphatidyl-1D-myo-inositol 3-phosphate (1-18:0, 2-18:2) [vacuolar membrane]

1338. 1-phosphatidyl-1D-myo-inositol 3-phosphate (1-18:0, 2-18:2) transport, vacuolar membrane-Golgi membrane (t_0626)
   1-phosphatidyl-1D-myo-inositol 3-phosphate (1-18:0, 2-18:2) [vacuolar membrane] -> 1-phosphatidyl-1D-myo-inositol 3-phosphate (1-18:0, 2-18:2) [Golgi membrane]

1339. t_0626_reverse
   1-phosphatidyl-1D-myo-inositol 3-phosphate (1-18:0, 2-18:2) [Golgi membrane] -> 1-phosphatidyl-1D-myo-inositol 3-phosphate (1-18:0, 2-18:2) [vacuolar membrane]

1340. 1-phosphatidyl-1D-myo-inositol 3-phosphate (1-18:0, 2-18:3) transport, vacuolar membrane-endoplasmic reticulum membrane (t_0621)
   1-phosphatidyl-1D-myo-inositol 3-phosphate (1-18:0, 2-18:3) [vacuolar membrane] -> 1-phosphatidyl-1D-myo-inositol 3-phosphate (1-18:0, 2-18:3) [endoplasmic reticulum membrane]

1341. t_0621_reverse
   1-phosphatidyl-1D-myo-inositol 3-phosphate (1-18:0, 2-18:3) [endoplasmic reticulum membrane] -> 1-phosphatidyl-1D-myo-inositol 3-phosphate (1-18:0, 2-18:3) [vacuolar membrane]

1342. 1-phosphatidyl-1D-myo-inositol 3-phosphate (1-18:0, 2-18:3) transport, vacuolar membrane-Golgi membrane (t_0627)
   1-phosphatidyl-1D-myo-inositol 3-phosphate (1-18:0, 2-18:3) [vacuolar membrane] -> 1-phosphatidyl-1D-myo-inositol 3-phosphate (1-18:0, 2-18:3) [Golgi membrane]

1343. t_0627_reverse
   1-phosphatidyl-1D-myo-inositol 3-phosphate (1-18:0, 2-18:3) [Golgi membrane] -> 1-phosphatidyl-1D-myo-inositol 3-phosphate (1-18:0, 2-18:3) [vacuolar membrane]

1344. 1-phosphatidyl-1D-myo-inositol 4,5-bisphosphate (1-16:0, 2-18:1) transport, cytoplasm-cell envelope (t_0628)
   1-phosphatidyl-1D-myo-inositol 4,5-bisphosphate (1-16:0, 2-18:1) [cytoplasm] -> 1-phosphatidyl-1D-myo-inositol 4,5-bisphosphate (1-16:0, 2-18:1) [cell envelope]

1345. t_0628_reverse
   1-phosphatidyl-1D-myo-inositol 4,5-bisphosphate (1-16:0, 2-18:1) [cell envelope] -> 1-phosphatidyl-1D-myo-inositol 4,5-bisphosphate (1-16:0, 2-18:1) [cytoplasm]

1346. 1-phosphatidyl-1D-myo-inositol 4,5-bisphosphate (1-16:0, 2-18:1) transport, cytoplasm-endoplasmic reticulum membrane (t_0634)
   1-phosphatidyl-1D-myo-inositol 4,5-bisphosphate (1-16:0, 2-18:1) [cytoplasm] -> 1-phosphatidyl-1D-myo-inositol 4,5-bisphosphate (1-16:0, 2-18:1) [endoplasmic reticulum membrane]

1347. t_0634_reverse
   1-phosphatidyl-1D-myo-inositol 4,5-bisphosphate (1-16:0, 2-18:1) [endoplasmic reticulum membrane] -> 1-phosphatidyl-1D-myo-inositol 4,5-bisphosphate (1-16:0, 2-18:1) [cytoplasm]

1348. 1-phosphatidyl-1D-myo-inositol 4,5-bisphosphate (1-16:0, 2-18:1) transport, cytoplasm-nucleus (t_0640)
   1-phosphatidyl-1D-myo-inositol 4,5-bisphosphate (1-16:0, 2-18:1) [cytoplasm] -> 1-phosphatidyl-1D-myo-inositol 4,5-bisphosphate (1-16:0, 2-18:1) [nucleus]

1349. t_0640_reverse
   1-phosphatidyl-1D-myo-inositol 4,5-bisphosphate (1-16:0, 2-18:1) [nucleus] -> 1-phosphatidyl-1D-myo-inositol 4,5-bisphosphate (1-16:0, 2-18:1) [cytoplasm]

1350. 1-phosphatidyl-1D-myo-inositol 4,5-bisphosphate (1-16:0, 2-18:2) transport, cytoplasm-cell envelope (t_0629)
   1-phosphatidyl-1D-myo-inositol 4,5-bisphosphate (1-16:0, 2-18:2) [cytoplasm] -> 1-phosphatidyl-1D-myo-inositol 4,5-bisphosphate (1-16:0, 2-18:2) [cell envelope]

1351. t_0629_reverse
   1-phosphatidyl-1D-myo-inositol 4,5-bisphosphate (1-16:0, 2-18:2) [cell envelope] -> 1-phosphatidyl-1D-myo-inositol 4,5-bisphosphate (1-16:0, 2-18:2) [cytoplasm]

1352. 1-phosphatidyl-1D-myo-inositol 4,5-bisphosphate (1-16:0, 2-18:2) transport, cytoplasm-endoplasmic reticulum membrane (t_0635)
   1-phosphatidyl-1D-myo-inositol 4,5-bisphosphate (1-16:0, 2-18:2) [cytoplasm] -> 1-phosphatidyl-1D-myo-inositol 4,5-bisphosphate (1-16:0, 2-18:2) [endoplasmic reticulum membrane]

1353. t_0635_reverse
   1-phosphatidyl-1D-myo-inositol 4,5-bisphosphate (1-16:0, 2-18:2) [endoplasmic reticulum membrane] -> 1-phosphatidyl-1D-myo-inositol 4,5-bisphosphate (1-16:0, 2-18:2) [cytoplasm]

1354. 1-phosphatidyl-1D-myo-inositol 4,5-bisphosphate (1-16:0, 2-18:2) transport, cytoplasm-nucleus (t_0641)
   1-phosphatidyl-1D-myo-inositol 4,5-bisphosphate (1-16:0, 2-18:2) [cytoplasm] -> 1-phosphatidyl-1D-myo-inositol 4,5-bisphosphate (1-16:0, 2-18:2) [nucleus]

1355. t_0641_reverse
   1-phosphatidyl-1D-myo-inositol 4,5-bisphosphate (1-16:0, 2-18:2) [nucleus] -> 1-phosphatidyl-1D-myo-inositol 4,5-bisphosphate (1-16:0, 2-18:2) [cytoplasm]

1356. 1-phosphatidyl-1D-myo-inositol 4,5-bisphosphate (1-16:0, 2-18:3) transport, cytoplasm-cell envelope (t_0630)
   1-phosphatidyl-1D-myo-inositol 4,5-bisphosphate (1-16:0, 2-18:3) [cytoplasm] -> 1-phosphatidyl-1D-myo-inositol 4,5-bisphosphate (1-16:0, 2-18:3) [cell envelope]

1357. t_0630_reverse
   1-phosphatidyl-1D-myo-inositol 4,5-bisphosphate (1-16:0, 2-18:3) [cell envelope] -> 1-phosphatidyl-1D-myo-inositol 4,5-bisphosphate (1-16:0, 2-18:3) [cytoplasm]

1358. 1-phosphatidyl-1D-myo-inositol 4,5-bisphosphate (1-16:0, 2-18:3) transport, cytoplasm-endoplasmic reticulum membrane (t_0636)
   1-phosphatidyl-1D-myo-inositol 4,5-bisphosphate (1-16:0, 2-18:3) [cytoplasm] -> 1-phosphatidyl-1D-myo-inositol 4,5-bisphosphate (1-16:0, 2-18:3) [endoplasmic reticulum membrane]

1359. t_0636_reverse
   1-phosphatidyl-1D-myo-inositol 4,5-bisphosphate (1-16:0, 2-18:3) [endoplasmic reticulum membrane] -> 1-phosphatidyl-1D-myo-inositol 4,5-bisphosphate (1-16:0, 2-18:3) [cytoplasm]

1360. 1-phosphatidyl-1D-myo-inositol 4,5-bisphosphate (1-16:0, 2-18:3) transport, cytoplasm-nucleus (t_0642)
   1-phosphatidyl-1D-myo-inositol 4,5-bisphosphate (1-16:0, 2-18:3) [cytoplasm] -> 1-phosphatidyl-1D-myo-inositol 4,5-bisphosphate (1-16:0, 2-18:3) [nucleus]

1361. t_0642_reverse
   1-phosphatidyl-1D-myo-inositol 4,5-bisphosphate (1-16:0, 2-18:3) [nucleus] -> 1-phosphatidyl-1D-myo-inositol 4,5-bisphosphate (1-16:0, 2-18:3) [cytoplasm]

1362. 1-phosphatidyl-1D-myo-inositol 4,5-bisphosphate (1-18:0, 2-18:1) transport, cytoplasm-cell envelope (t_0631)
   1-phosphatidyl-1D-myo-inositol 4,5-bisphosphate (1-18:0, 2-18:1) [cytoplasm] -> 1-phosphatidyl-1D-myo-inositol 4,5-bisphosphate (1-18:0, 2-18:1) [cell envelope]

1363. t_0631_reverse
   1-phosphatidyl-1D-myo-inositol 4,5-bisphosphate (1-18:0, 2-18:1) [cell envelope] -> 1-phosphatidyl-1D-myo-inositol 4,5-bisphosphate (1-18:0, 2-18:1) [cytoplasm]

1364. 1-phosphatidyl-1D-myo-inositol 4,5-bisphosphate (1-18:0, 2-18:1) transport, cytoplasm-endoplasmic reticulum membrane (t_0637)
   1-phosphatidyl-1D-myo-inositol 4,5-bisphosphate (1-18:0, 2-18:1) [cytoplasm] -> 1-phosphatidyl-1D-myo-inositol 4,5-bisphosphate (1-18:0, 2-18:1) [endoplasmic reticulum membrane]

1365. t_0637_reverse
   1-phosphatidyl-1D-myo-inositol 4,5-bisphosphate (1-18:0, 2-18:1) [endoplasmic reticulum membrane] -> 1-phosphatidyl-1D-myo-inositol 4,5-bisphosphate (1-18:0, 2-18:1) [cytoplasm]

1366. 1-phosphatidyl-1D-myo-inositol 4,5-bisphosphate (1-18:0, 2-18:1) transport, cytoplasm-nucleus (t_0643)
   1-phosphatidyl-1D-myo-inositol 4,5-bisphosphate (1-18:0, 2-18:1) [cytoplasm] -> 1-phosphatidyl-1D-myo-inositol 4,5-bisphosphate (1-18:0, 2-18:1) [nucleus]

1367. t_0643_reverse
   1-phosphatidyl-1D-myo-inositol 4,5-bisphosphate (1-18:0, 2-18:1) [nucleus] -> 1-phosphatidyl-1D-myo-inositol 4,5-bisphosphate (1-18:0, 2-18:1) [cytoplasm]

1368. 1-phosphatidyl-1D-myo-inositol 4,5-bisphosphate (1-18:0, 2-18:2) transport, cytoplasm-cell envelope (t_0632)
   1-phosphatidyl-1D-myo-inositol 4,5-bisphosphate (1-18:0, 2-18:2) [cytoplasm] -> 1-phosphatidyl-1D-myo-inositol 4,5-bisphosphate (1-18:0, 2-18:2) [cell envelope]

1369. t_0632_reverse
   1-phosphatidyl-1D-myo-inositol 4,5-bisphosphate (1-18:0, 2-18:2) [cell envelope] -> 1-phosphatidyl-1D-myo-inositol 4,5-bisphosphate (1-18:0, 2-18:2) [cytoplasm]

1370. 1-phosphatidyl-1D-myo-inositol 4,5-bisphosphate (1-18:0, 2-18:2) transport, cytoplasm-endoplasmic reticulum membrane (t_0638)
   1-phosphatidyl-1D-myo-inositol 4,5-bisphosphate (1-18:0, 2-18:2) [cytoplasm] -> 1-phosphatidyl-1D-myo-inositol 4,5-bisphosphate (1-18:0, 2-18:2) [endoplasmic reticulum membrane]

1371. t_0638_reverse
   1-phosphatidyl-1D-myo-inositol 4,5-bisphosphate (1-18:0, 2-18:2) [endoplasmic reticulum membrane] -> 1-phosphatidyl-1D-myo-inositol 4,5-bisphosphate (1-18:0, 2-18:2) [cytoplasm]

1372. 1-phosphatidyl-1D-myo-inositol 4,5-bisphosphate (1-18:0, 2-18:2) transport, cytoplasm-nucleus (t_0644)
   1-phosphatidyl-1D-myo-inositol 4,5-bisphosphate (1-18:0, 2-18:2) [cytoplasm] -> 1-phosphatidyl-1D-myo-inositol 4,5-bisphosphate (1-18:0, 2-18:2) [nucleus]

1373. t_0644_reverse
   1-phosphatidyl-1D-myo-inositol 4,5-bisphosphate (1-18:0, 2-18:2) [nucleus] -> 1-phosphatidyl-1D-myo-inositol 4,5-bisphosphate (1-18:0, 2-18:2) [cytoplasm]

1374. 1-phosphatidyl-1D-myo-inositol 4,5-bisphosphate (1-18:0, 2-18:3) transport, cytoplasm-cell envelope (t_0633)
   1-phosphatidyl-1D-myo-inositol 4,5-bisphosphate (1-18:0, 2-18:3) [cytoplasm] -> 1-phosphatidyl-1D-myo-inositol 4,5-bisphosphate (1-18:0, 2-18:3) [cell envelope]

1375. t_0633_reverse
   1-phosphatidyl-1D-myo-inositol 4,5-bisphosphate (1-18:0, 2-18:3) [cell envelope] -> 1-phosphatidyl-1D-myo-inositol 4,5-bisphosphate (1-18:0, 2-18:3) [cytoplasm]

1376. 1-phosphatidyl-1D-myo-inositol 4,5-bisphosphate (1-18:0, 2-18:3) transport, cytoplasm-endoplasmic reticulum membrane (t_0639)
   1-phosphatidyl-1D-myo-inositol 4,5-bisphosphate (1-18:0, 2-18:3) [cytoplasm] -> 1-phosphatidyl-1D-myo-inositol 4,5-bisphosphate (1-18:0, 2-18:3) [endoplasmic reticulum membrane]

1377. t_0639_reverse
   1-phosphatidyl-1D-myo-inositol 4,5-bisphosphate (1-18:0, 2-18:3) [endoplasmic reticulum membrane] -> 1-phosphatidyl-1D-myo-inositol 4,5-bisphosphate (1-18:0, 2-18:3) [cytoplasm]

1378. 1-phosphatidyl-1D-myo-inositol 4,5-bisphosphate (1-18:0, 2-18:3) transport, cytoplasm-nucleus (t_0645)
   1-phosphatidyl-1D-myo-inositol 4,5-bisphosphate (1-18:0, 2-18:3) [cytoplasm] -> 1-phosphatidyl-1D-myo-inositol 4,5-bisphosphate (1-18:0, 2-18:3) [nucleus]

1379. t_0645_reverse
   1-phosphatidyl-1D-myo-inositol 4,5-bisphosphate (1-18:0, 2-18:3) [nucleus] -> 1-phosphatidyl-1D-myo-inositol 4,5-bisphosphate (1-18:0, 2-18:3) [cytoplasm]

1380. 1-phosphatidyl-1D-myo-inositol 4-phosphate (1-16:0, 2-18:2) transport, cell envelope-cytoplasm (t_0647)
   1-phosphatidyl-1D-myo-inositol 4-phosphate (1-16:0, 2-18:2) [cell envelope] -> 1-phosphatidyl-1D-myo-inositol 4-phosphate (1-16:0, 2-18:2) [cytoplasm]

1381. t_0647_reverse
   1-phosphatidyl-1D-myo-inositol 4-phosphate (1-16:0, 2-18:2) [cytoplasm] -> 1-phosphatidyl-1D-myo-inositol 4-phosphate (1-16:0, 2-18:2) [cell envelope]

1382. 1-phosphatidyl-1D-myo-inositol 4-phosphate (1-16:0, 2-18:2) transport, cell envelope-endoplasmic reticulum membrane (t_0653)
   1-phosphatidyl-1D-myo-inositol 4-phosphate (1-16:0, 2-18:2) [cell envelope] -> 1-phosphatidyl-1D-myo-inositol 4-phosphate (1-16:0, 2-18:2) [endoplasmic reticulum membrane]

1383. t_0653_reverse
   1-phosphatidyl-1D-myo-inositol 4-phosphate (1-16:0, 2-18:2) [endoplasmic reticulum membrane] -> 1-phosphatidyl-1D-myo-inositol 4-phosphate (1-16:0, 2-18:2) [cell envelope]

1384. 1-phosphatidyl-1D-myo-inositol 4-phosphate (1-16:0, 2-18:3) transport, cell envelope-cytoplasm (t_0648)
   1-phosphatidyl-1D-myo-inositol 4-phosphate (1-16:0, 2-18:3) [cell envelope] -> 1-phosphatidyl-1D-myo-inositol 4-phosphate (1-16:0, 2-18:3) [cytoplasm]

1385. t_0648_reverse
   1-phosphatidyl-1D-myo-inositol 4-phosphate (1-16:0, 2-18:3) [cytoplasm] -> 1-phosphatidyl-1D-myo-inositol 4-phosphate (1-16:0, 2-18:3) [cell envelope]

1386. 1-phosphatidyl-1D-myo-inositol 4-phosphate (1-16:0, 2-18:3) transport, cell envelope-endoplasmic reticulum membrane (t_0654)
   1-phosphatidyl-1D-myo-inositol 4-phosphate (1-16:0, 2-18:3) [cell envelope] -> 1-phosphatidyl-1D-myo-inositol 4-phosphate (1-16:0, 2-18:3) [endoplasmic reticulum membrane]

1387. t_0654_reverse
   1-phosphatidyl-1D-myo-inositol 4-phosphate (1-16:0, 2-18:3) [endoplasmic reticulum membrane] -> 1-phosphatidyl-1D-myo-inositol 4-phosphate (1-16:0, 2-18:3) [cell envelope]

1388. 1-phosphatidyl-1D-myo-inositol 4-phosphate (1-18:0, 2-18:2) transport, cell envelope-cytoplasm (t_0650)
   1-phosphatidyl-1D-myo-inositol 4-phosphate (1-18:0, 2-18:2) [cell envelope] -> 1-phosphatidyl-1D-myo-inositol 4-phosphate (1-18:0, 2-18:2) [cytoplasm]

1389. t_0650_reverse
   1-phosphatidyl-1D-myo-inositol 4-phosphate (1-18:0, 2-18:2) [cytoplasm] -> 1-phosphatidyl-1D-myo-inositol 4-phosphate (1-18:0, 2-18:2) [cell envelope]

1390. 1-phosphatidyl-1D-myo-inositol 4-phosphate (1-18:0, 2-18:2) transport, cell envelope-endoplasmic reticulum membrane (t_0656)
   1-phosphatidyl-1D-myo-inositol 4-phosphate (1-18:0, 2-18:2) [cell envelope] -> 1-phosphatidyl-1D-myo-inositol 4-phosphate (1-18:0, 2-18:2) [endoplasmic reticulum membrane]

1391. t_0656_reverse
   1-phosphatidyl-1D-myo-inositol 4-phosphate (1-18:0, 2-18:2) [endoplasmic reticulum membrane] -> 1-phosphatidyl-1D-myo-inositol 4-phosphate (1-18:0, 2-18:2) [cell envelope]

1392. 1-phosphatidyl-1D-myo-inositol 4-phosphate (1-18:0, 2-18:3) transport, cell envelope-cytoplasm (t_0651)
   1-phosphatidyl-1D-myo-inositol 4-phosphate (1-18:0, 2-18:3) [cell envelope] -> 1-phosphatidyl-1D-myo-inositol 4-phosphate (1-18:0, 2-18:3) [cytoplasm]

1393. t_0651_reverse
   1-phosphatidyl-1D-myo-inositol 4-phosphate (1-18:0, 2-18:3) [cytoplasm] -> 1-phosphatidyl-1D-myo-inositol 4-phosphate (1-18:0, 2-18:3) [cell envelope]

1394. 1-phosphatidyl-1D-myo-inositol 4-phosphate (1-18:0, 2-18:3) transport, cell envelope-endoplasmic reticulum membrane (t_0657)
   1-phosphatidyl-1D-myo-inositol 4-phosphate (1-18:0, 2-18:3) [cell envelope] -> 1-phosphatidyl-1D-myo-inositol 4-phosphate (1-18:0, 2-18:3) [endoplasmic reticulum membrane]

1395. t_0657_reverse
   1-phosphatidyl-1D-myo-inositol 4-phosphate (1-18:0, 2-18:3) [endoplasmic reticulum membrane] -> 1-phosphatidyl-1D-myo-inositol 4-phosphate (1-18:0, 2-18:3) [cell envelope]

1396. phosphatidate (1-16:0, 2-18:2) transport, ER membrane-cell envelope (t_0695)
   phosphatidate (1-16:0, 2-18:2) [endoplasmic reticulum membrane] -> phosphatidate (1-16:0, 2-18:2) [cell envelope]

1397. t_0695_reverse
   phosphatidate (1-16:0, 2-18:2) [cell envelope] -> phosphatidate (1-16:0, 2-18:2) [endoplasmic reticulum membrane]

1398. phosphatidate (1-16:0, 2-18:2) transport, ER membrane-Golgi membrane (t_0701)
   phosphatidate (1-16:0, 2-18:2) [endoplasmic reticulum membrane] -> phosphatidate (1-16:0, 2-18:2) [Golgi membrane]

1399. t_0701_reverse
   phosphatidate (1-16:0, 2-18:2) [Golgi membrane] -> phosphatidate (1-16:0, 2-18:2) [endoplasmic reticulum membrane]

1400. phosphatidate (1-16:0, 2-18:2) transport, ER membrane-mitochondrial membrane (t_0707)
   phosphatidate (1-16:0, 2-18:2) [endoplasmic reticulum membrane] -> phosphatidate (1-16:0, 2-18:2) [mitochondrial membrane]

1401. t_0707_reverse
   phosphatidate (1-16:0, 2-18:2) [mitochondrial membrane] -> phosphatidate (1-16:0, 2-18:2) [endoplasmic reticulum membrane]

1402. phosphatidate (1-16:0, 2-18:2) transport, ER membrane-vacuolar membrane (t_0713)
   phosphatidate (1-16:0, 2-18:2) [endoplasmic reticulum membrane] -> phosphatidate (1-16:0, 2-18:2) [vacuolar membrane]